Escherichia_coli_W3110_SEED_model (yw595/SEED): pyrimidine conversions
Organism: Escherichia coli str. K-12 substr. W3110
31 reactions and 17 genes.

reaction | equation | compartment | EC | gene rule | PMID
2',3'-Cyclic UMP 3'-nucleotidohydrolase | H2O + 2',3'-Cyclic UMP => 3'-UMP | cytosol | 3.1.4.16 | peg.4049 | -
ATP:CMP phosphotransferase | ATP + CMP <=> ADP + CDP | cytosol | 2.7.4.14, 2.7.4.25 | peg.876 | -
ATP:nucleoside-diphosphate phosphatransferase | ATP + CDP <=> ADP + CTP | cytosol | 2.7.4.6 | peg.2440 | -
UTP:ammonia ligase(ADP-forming) | ATP + NH3 + UTP <=> ADP + Phosphate + CTP + 2 H+ | cytosol | 6.3.4.2 | peg.2682 | -
CTP aminohydrolase | H2O + CTP + H+ => NH3 + UTP | cytosol | 3.5.4.13 | peg.2001 | -
ATP:nucleoside-diphosphate phosphatransferase | ATP + UDP <=> ADP + UTP | cytosol | 2.7.4.6 | peg.2440 | -
UTP:ammonia ligase(ADP-forming) | H2O + ATP + L-Glutamine + UTP => ADP + Phosphate + L-Glutamate + CTP + 2 H+ | cytosol | 6.3.4.2 | peg.2682 | -
ATP:nucleoside-diphosphate phosphatransferase | ATP + IDP <=> ADP + ITP | cytosol | 2.7.4.6 | peg.2440 | -
5-Methylcytosine aminohydrolase | H2O + H+ + 5-Methylcytosine => NH3 + Thymine | cytosol | 3.5.4.1 | (peg.313) or (peg.325) | -
Thymidine:orthophosphate deoxyribosyltransferase | Phosphate + H+ + Thymidine <=> Thymine + deoxyribose-1-phosphate | cytosol | 2.4.2.2, 2.4.2.4 | peg.4206 | -
deoxyuridine:orthophosphate 2-deoxy-D-ribosyltransferase | Phosphate + H+ + Deoxyuridine <=> Uracil + deoxyribose-1-phosphate | cytosol | 2.4.2.1 | peg.4208 | -
Uridine:orthophosphate ribosyltransferase | Phosphate + H+ + Uridine <=> Uracil + Ribose 1-phosphate | cytosol | 2.4.2.3 | peg.3305 | -
UMP:pyrophosphate phosphoribosyltransferase | Uracil + PRPP => PPi + UMP | cytosol | 2.4.2.9 | peg.2420 | -
Uridine 5'-monophosphate phosphohydrolase | H2O + UMP => Phosphate + H+ + Uridine | cytosol | 3.1.3.5 | peg.465 | -
2'-Deoxycytidine 5'-monophosphate phosphohydrolase | H2O + dCMP => Phosphate + H+ + Deoxycytidine | cytosol | 3.1.3.5 | peg.465 | -
Deoxycytidine aminohydrolase | H2O + H+ + Deoxycytidine => NH3 + Deoxyuridine | cytosol | 3.5.4.5 | peg.2076 | -
ATP:deoxyuridine 5'-phosphotransferase | ATP + Deoxyuridine <=> ADP + dUMP | cytosol | 2.7.1.21 | peg.1200 | -
5,10-Methylenetetrahydrofolate:dUMP C-methyltransferase | 5-10-Methylenetetrahydrofolate + dUMP => dTMP + Dihydrofolate | cytosol | 2.1.1.45 | peg.2726 | -
ATP:dTMP phosphotransferase | ATP + dTMP <=> ADP + dTDP | cytosol | 2.7.4.9 | peg.1060 | -
ATP:nucleoside-diphosphate phosphatransferase | ATP + dTDP <=> ADP + TTP | cytosol | 2.7.4.6 | peg.2440 | -
ATP:thymidine 5'-phosphotransferase | ATP + Thymidine <=> ADP + dTMP | cytosol | 2.7.1.21 | peg.1200 | -
Thymidylate 5'-phosphohydrolase | H2O + dTMP => Phosphate + H+ + Thymidine | cytosol | 3.1.3.5 | peg.465 | -
ATP:nucleoside-diphosphate phosphatransferase | ATP + dUDP <=> ADP + dUTP | cytosol | 2.7.4.6 | peg.2440 | -
2',3'-Cyclic CMP 3'-nucleotidohydrolase | H2O + 2',3'-Cyclic CMP => 3'-CMP | cytosol | 3.1.4.16 | peg.4049 | -
Cytosine aminohydrolase | H2O + H+ + Cytosine => NH3 + Uracil | cytosol | 3.5.4.1 | (peg.313) or (peg.325) | -
TRDR | NADPH + H+ + trdox <=> NADP + trdrd | cytosol | 1.8.1.9 | peg.854 | -
ATP:CMP phosphotransferase | ATP + dCMP <=> ADP + dCDP | cytosol | 2.7.4.14, 2.7.4.25 | peg.876 | -
ATP:nucleoside-diphosphate phosphatransferase | ATP + dCDP <=> ADP + dCTP | cytosol | 2.7.4.6 | peg.2440 | -
dCTP aminohydrolase | H2O + H+ + dCTP => NH3 + dUTP | cytosol | 3.5.4.13 | peg.2001 | -
Cytidine-5'-monophosphate phosphohydrolase | H2O + CMP => Phosphate + H+ + Cytidine | cytosol | 3.1.3.5 | peg.465 | -
Cytidine aminohydrolase | H2O + H+ + Cytidine => NH3 + Uridine | cytosol | 3.5.4.5 | peg.2076 | -